A KEGG organism pathway
Organism: Streptomyces griseoincarnatus (Prokaryotes > Bacteria > Actinomycetota > Streptomyces) (part 2 of 3)
The steps and any description are KEGG's general ones. This genome's genes are matched to them by orthology.

## Further reactions
* 3,5,7,9,11,13,15,17,19-Nonaoxo-eicosanoyl-[acp] <=> 7,12-Decaketide intermediate 1. 3,5,7,9,11,13,15,17,19-Nonaoxo-eicosanoyl-[acp] <=> 7,12-Decaketide intermediate 1 + H2O (R09268, EC 4.2.1.-). Catalysed by C7-C12 aromatase (ARO/CYC): UBV09_32970.
* 3-Oxo-OPC8-CoA <=> OPC6-CoA. OPC6-CoA + Acetyl-CoA <=> CoA + 3-Oxo-OPC8-CoA (R07891, EC 2.3.1.16). Catalysed by acetyl-CoA acyltransferase: UBV09_04805, UBV09_26590.
* 3-Oxo-OPC6-CoA <=> OPC4-CoA. OPC4-CoA + Acetyl-CoA <=> CoA + 3-Oxo-OPC6-CoA (R07895, EC 2.3.1.16). Catalysed by acetyl-CoA acyltransferase: UBV09_04805, UBV09_26590.
* 3-Oxo-OPC4-CoA <=> (+)-7-Isojasmonic acid CoA. (+)-7-Isojasmonic acid CoA + Acetyl-CoA <=> CoA + 3-Oxo-OPC4-CoA (R07899, EC 2.3.1.16). Catalysed by acetyl-CoA acyltransferase: UBV09_04805, UBV09_26590.
* Acetyl-CoA <=> Acetoacetyl-CoA. 2 Acetyl-CoA <=> CoA + Acetoacetyl-CoA (R00238, EC 2.3.1.16, 2.3.1.9). Catalysed by acetyl-CoA C-acetyltransferase: UBV09_13605, UBV09_19395, UBV09_23525, UBV09_29590; acetyl-CoA acyltransferase: UBV09_04805, UBV09_26590.
* trans-Anhydromevalonate 5-phosphate <=> Isopentenyl phosphate. trans-Anhydromevalonate 5-phosphate <=> Isopentenyl phosphate + CO2 (R12895, EC 4.1.1.126). Catalysed by flavin prenyltransferase: UBV09_19330.
* Chorismate <=> 2-Amino-2-deoxyisochorismate. 2-Amino-2-deoxyisochorismate + L-Glutamate <=> Chorismate + L-Glutamine (R08956, EC 2.6.1.86). Catalysed by 2-amino-4-deoxychorismate synthase: UBV09_08910.
* 2-Phosphoglycolate <=> Glycolate. 2-Phosphoglycolate + H2O <=> Glycolate + Orthophosphate (R01334, EC 3.1.3.18). Catalysed by phosphoglycolate phosphatase: UBV09_14965.
* Glycolate + Oxygen <=> Glyoxylate + Hydrogen peroxide (R00475, EC 1.1.3.15). Catalysed by glycolate dehydrogenase FAD-linked subunit: UBV09_12840.
* Hydrogen peroxide <=> Oxygen. 2 Hydrogen peroxide <=> Oxygen + 2 H2O (R00009, EC 1.11.1.6). Catalysed by catalase: UBV09_02630, UBV09_22570, UBV09_32025.
* Glyoxylate + L-Glutamate <=> 2-Oxoglutarate + Glycine. Glycine + 2-Oxoglutarate <=> Glyoxylate + L-Glutamate (R00372, EC 2.6.1.-). Catalysed by 2-aminoadipate transaminase: UBV09_19065, UBV09_33225.
* Glycine <=> L-Serine. 5,10-Methylenetetrahydrofolate + Glycine + H2O <=> Tetrahydrofolate + L-Serine (R00945, EC 2.1.2.1). Catalysed by glycine hydroxymethyltransferase: UBV09_20880, glyA (UBV09_23360), glyA (UBV09_23830).
* Glycine <=> Ammonia. Glycine + Tetrahydrofolate + NAD+ <=> 5,10-Methylenetetrahydrofolate + Ammonia + CO2 + NADH + H+ (R01221, EC 1.4.1.27). Catalysed by glycine cleavage system P protein (glycine dehydrogenase): gcvP (UBV09_05105); dihydrolipoyl dehydrogenase: lpdA (UBV09_09195); glycine cleavage system T protein (aminomethyltransferase): gcvT (UBV09_23840); glycine cleavage system H protein: gcvH (UBV09_23835).
* Demethylmenaquinol <=> Menaquinol. Demethylmenaquinol + S-Adenosyl-L-methionine <=> Menaquinol + S-Adenosyl-L-homocysteine (R09736, EC 2.1.1.163). Catalysed by demethylmenaquinone methyltransferase / 2-methoxy-6-polyprenyl-1,4-benzoquinol methylase: UBV09_19615.
* 4-Hydroxybenzoate + all-trans-Polyprenyl diphosphate <=> 4-Hydroxy-3-polyprenylbenzoate. all-trans-Polyprenyl diphosphate + 4-Hydroxybenzoate <=> 4-Hydroxy-3-polyprenylbenzoate + Diphosphate (R05000, EC 2.5.1.39). Catalysed by 4-hydroxybenzoate polyprenyltransferase: mqnP (UBV09_19320).
* 4-Hydroxy-3-polyprenylbenzoate <=> 2-Polyprenylphenol. 2-Polyprenylphenol + CO2 <=> 4-Hydroxy-3-polyprenylbenzoate (R04985, EC 4.1.1.98). Catalysed by 4-hydroxy-3-polyprenylbenzoate decarboxylase: UBV09_19315; flavin prenyltransferase: UBV09_19330.
* 2-Methoxy-6-all-trans-polyprenyl-1,4-benzoquinol <=> 5-Methoxy-2-methyl-3-(all-trans-polyprenyl)benzene-1,4-diol. S-Adenosyl-L-methionine + 2-Methoxy-6-all-trans-polyprenyl-1,4-benzoquinol <=> S-Adenosyl-L-homocysteine + 5-Methoxy-2-methyl-3-(all-trans-polyprenyl)benzene-1,4-diol (R09737, EC 2.1.1.201). Catalysed by demethylmenaquinone methyltransferase / 2-methoxy-6-polyprenyl-1,4-benzoquinol methylase: UBV09_19615.
* Pretetramid <=> 6-Methylpretetramide. S-Adenosyl-L-methionine + Pretetramid <=> S-Adenosyl-L-homocysteine + 6-Methylpretetramide (R09189, EC 2.1.1.-). Catalysed by C-methyltransferase: UBV09_03455.
* D-Fructose 6-phosphate <=> D-Mannose 6-phosphate. D-Mannose 6-phosphate <=> D-Fructose 6-phosphate (R00772, EC 5.3.1.8). Catalysed by mannose-6-phosphate isomerase: manA (UBV09_13335).
* D-Mannose 6-phosphate <=> D-Mannose 1-phosphate (R01818, EC 5.4.2.8). Catalysed by phosphomannomutase: UBV09_13350, UBV09_21285; mannose-1-phosphate guanylyltransferase / phosphomannomutase: UBV09_05160.
* D-Mannose 1-phosphate <=> GDP-mannose. GTP + D-Mannose 1-phosphate <=> Diphosphate + GDP-mannose (R00885, EC 2.7.7.13). Catalysed by mannose-1-phosphate guanylyltransferase: UBV09_13400; mannose-1-phosphate guanylyltransferase / phosphomannomutase: UBV09_05160.
* L-Galactose <=> L-Galactono-1,4-lactone. L-Galactose + NAD+ <=> L-Galactono-1,4-lactone + NADH + H+ (R07675, EC 1.1.1.122). Catalysed by D-threo-aldose 1-dehydrogenase: UBV09_30780.
* Isopenicillin N <=> Penicillin N (R04147, EC 5.1.1.17). Catalysed by isopenicillin-N epimerase: UBV09_15500.
* Anthranilate <=> Anthraniloyl-CoA. ATP + Anthranilate + CoA <=> AMP + Diphosphate + Anthraniloyl-CoA (R00982, EC 6.2.1.32). Catalysed by 2-aminobenzoate-CoA ligase: UBV09_26190.
* Anthraniloyl-CoA <=> 2-Methylquinolin-4-ol. Anthraniloyl-CoA + 2 Malonyl-CoA <=> 2-Methylquinolin-4-ol + 3 CO2 + 3 CoA (R12049, EC 2.3.1.-). Catalysed by acyl carrier protein: UBV09_00375, UBV09_00455, UBV09_10220.
* Indoleglycerol phosphate <=> Indole. Indoleglycerol phosphate <=> Indole + D-Glyceraldehyde 3-phosphate (R02340, EC 4.2.1.20). Catalysed by tryptophan synthase alpha chain: trpA; tryptophan synthase beta chain: trpB.
* L-Methionine <=> S-Adenosyl-L-methionine. Orthophosphate + Diphosphate + S-Adenosyl-L-methionine <=> ATP + L-Methionine + H2O (R00177, EC 2.5.1.6). Catalysed by S-adenosylmethionine synthetase: metK (UBV09_05590), metK (UBV09_33235).
* L-4-Hydroxyphenylglycine + L-Arginine + L-Serine <=> Nocardicin G. 5 ATP + 3 L-4-Hydroxyphenylglycine + L-Arginine + L-Serine + H2O <=> 5 AMP + 5 Diphosphate + Nocardicin G + L-4-Hydroxyphenylglycyl-L-arginine (R10880). Catalysed by MbtH protein: UBV09_00155, UBV09_00330, UBV09_33100.
* (S)-DNPA <=> 6-Deoxydihydrokalafungin (R06695). Catalysed by enoyl reductase: UBV09_21740.
* 2-Hydroxy-5-methyl-1-naphthoate <=> 2,7-Dihydroxy-5-methyl-1-naphthoate. 2-Hydroxy-5-methyl-1-naphthoate + 2 Reduced ferredoxin + 2 H+ + Oxygen <=> 2,7-Dihydroxy-5-methyl-1-naphthoate + 2 Oxidized ferredoxin + H2O (R10796, EC 1.14.15.31). Catalysed by 2-hydroxy-5-methyl-1-naphthoate 7-hydroxylase: UBV09_14775.
* dTDP-glucose <=> dTDP-4-oxo-6-deoxy-D-glucose. dTDP-glucose <=> dTDP-4-oxo-6-deoxy-D-glucose + H2O (R06513, EC 4.2.1.46). Catalysed by dTDP-glucose 4,6-dehydratase: UBV09_02580.
* dTDP-4-oxo-6-deoxy-D-glucose <=> dTDP-4-dehydro-beta-L-rhamnose (R06514, EC 5.1.3.13). Catalysed by dTDP-4-dehydrorhamnose 3,5-epimerase: rfbC (UBV09_25990).
* delta-Carotene <=> alpha-Carotene (R06962, EC 5.5.1.19). Catalysed by lycopene beta-cyclase: UBV09_02395.
* Fe-coproporphyrin III <=> Heme. Fe-coproporphyrin III + 2 Hydrogen peroxide <=> Heme + 2 CO2 + 4 H2O (R11522, EC 1.3.98.5). Catalysed by hydrogen peroxide-dependent heme synthase: hemQ (UBV09_26675).
* L-Arogenate <=> L-Phenylalanine. L-Arogenate <=> L-Phenylalanine + H2O + CO2 (R00691, EC 4.2.1.51). Catalysed by prephenate dehydratase: pheA.
* O-Acetyl-L-serine + Hydrogen sulfide <=> L-Cysteine. O-Acetyl-L-serine + Hydrogen sulfide <=> L-Cysteine + Acetate (R00897, EC 2.5.1.47). Catalysed by cysteine synthase: UBV09_03695.
* L-Lysine <=> Cadaverine. L-Lysine <=> Cadaverine + CO2 (R00462, EC 4.1.1.18). Catalysed by lysine decarboxylase: desA (UBV09_12165).
* Cadaverine => N-Hydroxycadaverine. Cadaverine + FADH2 + Oxygen <=> N-Hydroxycadaverine + FAD + H2O (R13598, EC 1.14.13.-). Catalysed by putrescine/cadaverine/1,3-diaminopropane N-hydroxylase: UBV09_12170.
* trans,trans-Farnesyl diphosphate <=> di-trans,poly-cis-Undecaprenyl diphosphate. trans,trans-Farnesyl diphosphate + 8 Isopentenyl diphosphate <=> di-trans,poly-cis-Undecaprenyl diphosphate + 8 Diphosphate (R06447, EC 2.5.1.31). Catalysed by undecaprenyl diphosphate synthase: uppS (UBV09_00860), UBV09_10755.
* trans,trans-Farnesyl diphosphate <=> (1E,4S,5E,7R)-Germacra-1(10),5-dien-11-ol. trans,trans-Farnesyl diphosphate + H2O <=> (1E,4S,5E,7R)-Germacra-1(10),5-dien-11-ol + Diphosphate (R07647, EC 4.2.3.22). Catalysed by germacradienol/geosmin synthase: UBV09_26885.
* (1E,4S,5E,7R)-Germacra-1(10),5-dien-11-ol <=> Geosmin. (1E,4S,5E,7R)-Germacra-1(10),5-dien-11-ol + H2O <=> Geosmin + Acetone (R09487, EC 4.1.99.16). Catalysed by germacradienol/geosmin synthase: UBV09_26885.
* trans,trans-Farnesyl diphosphate <=> (+)-epi-Isozizaene. trans,trans-Farnesyl diphosphate <=> (+)-epi-Isozizaene + Diphosphate (R07830, EC 4.2.3.37). Catalysed by epi-isozizaene synthase: cyc1 (UBV09_22650).
* Links (+)-epi-Isozizaene and (5S)-Albaflavenol. (+)-epi-Isozizaene + 2 Reduced [2Fe-2S] ferredoxin + 2 H+ + Oxygen <=> (5S)-Albaflavenol + 2 Oxidized [2Fe-2S] ferredoxin + H2O (R08851, EC 1.14.15.39). Catalysed by epi-isozizaene 5-monooxygenase / beta-farnesene synthase: UBV09_22655.
* Links (5S)-Albaflavenol and Albaflavenone. (5S)-Albaflavenol + 2 Reduced [2Fe-2S] ferredoxin + 2 H+ + Oxygen <=> Albaflavenone + 2 Oxidized [2Fe-2S] ferredoxin + 2 H2O (R08852, EC 1.14.15.39). Catalysed by epi-isozizaene 5-monooxygenase / beta-farnesene synthase: UBV09_22655.
* Links (+)-epi-Isozizaene and (5R)-Albaflavenol. (+)-epi-Isozizaene + 2 Reduced [2Fe-2S] ferredoxin + 2 H+ + Oxygen <=> (5R)-Albaflavenol + 2 Oxidized [2Fe-2S] ferredoxin + H2O (R08853, EC 1.14.15.39). Catalysed by epi-isozizaene 5-monooxygenase / beta-farnesene synthase: UBV09_22655.
* Links (5R)-Albaflavenol and Albaflavenone. (5R)-Albaflavenol + 2 Reduced [2Fe-2S] ferredoxin + 2 H+ + Oxygen <=> Albaflavenone + 2 Oxidized [2Fe-2S] ferredoxin + 2 H2O (R08854, EC 1.14.15.39). Catalysed by epi-isozizaene 5-monooxygenase / beta-farnesene synthase: UBV09_22655.
* trans,trans-Farnesyl diphosphate <=> beta-Farnesene. trans,trans-Farnesyl diphosphate <=> beta-Farnesene + Diphosphate (R08695, EC 4.2.3.47). Catalysed by epi-isozizaene 5-monooxygenase / beta-farnesene synthase: UBV09_22655.
* Acyl-carrier protein + Malonyl-CoA <=> Malonyl-[acyl-carrier protein]. Malonyl-CoA + Acyl-carrier protein <=> CoA + Malonyl-[acyl-carrier protein] (R01626, EC 2.3.1.39). Catalysed by [acyl-carrier-protein] S-malonyltransferase: UBV09_10210.
* Ultra-long-chain mono-unsaturated trans-2-enoyl-[acyl-carrier protein] <=> Ultra-long-chain mono-unsaturated acyl-[acyl-carrier protein]. Ultra-long-chain mono-unsaturated acyl-[acyl-carrier protein] + NAD+ <=> Ultra-long-chain mono-unsaturated trans-2-enoyl-[acyl-carrier protein] + NADH + H+ (R13269, EC 1.3.1.118). Catalysed by meromycolic acid enoyl-[acyl-carrier protein] reductase: fabI (UBV09_07330).
* Ultra-long-chain di-unsaturated trans-2-enoyl-[acyl-carrier protein] <=> Ultra-long-chain di-unsaturated acyl-[acyl-carrier protein]. Ultra-long-chain di-unsaturated acyl-[acyl-carrier protein] + NAD+ <=> Ultra-long-chain di-unsaturated trans-2-enoyl-[acyl-carrier protein] + NADH + H+ (R13273, EC 1.3.1.118). Catalysed by meromycolic acid enoyl-[acyl-carrier protein] reductase: fabI.
* Acetyl-CoA <=> Malonyl-CoA. ATP + Acetyl-CoA + HCO3- <=> ADP + Orthophosphate + Malonyl-CoA (R00742, EC 6.4.1.2). Catalysed by acetyl-CoA/propionyl-CoA/long-chain acyl-CoA carboxylase, biotin carboxylase, biotin carboxyl carrier protein: UBV09_21310.
* Acetaldehyde <=> Acetate. Acetaldehyde + NAD+ + H2O <=> Acetate + NADH + H+ (R00710, EC 1.2.1.3). Catalysed by aldehyde dehydrogenase (NAD+): UBV09_06810, UBV09_18540, UBV09_21270.
* Acetate <=> Acetyl-CoA. ATP + Acetate + CoA <=> AMP + Diphosphate + Acetyl-CoA (R00235, EC 6.2.1.1). Catalysed by acetyl-CoA synthetase: acs (UBV09_18300), UBV09_27400.
* Propanoyl-CoA + Acetyl-CoA <=> 2-Methylacetoacetyl-CoA. Propanoyl-CoA + Acetyl-CoA <=> CoA + 2-Methylacetoacetyl-CoA (R00927, EC 2.3.1.16). Catalysed by acetyl-CoA acyltransferase: UBV09_04805, UBV09_26590.
* cis-beta-D-Glucosyl-2-hydroxycinnamate <=> cis-2-Hydroxycinnamate. cis-beta-D-Glucosyl-2-hydroxycinnamate + H2O <=> cis-2-Hydroxycinnamate + D-Glucose (R04998, EC 3.2.1.21). Catalysed by beta-glucosidase: UBV09_24725; beta-glucosidase: UBV09_10880, UBV09_12265, UBV09_28945, UBV09_32410.
* Malonyl-CoA <=> Dodecanoyl-[acyl-carrier protein]. Malonyl-CoA + Acetyl-CoA <=> Dodecanoyl-[acyl-carrier protein] (R11671). Catalysed by 3-oxoacyl-[acyl-carrier protein] reductase: UBV09_04690, fabG (UBV09_04985), fabG (UBV09_07335), UBV09_07435, UBV09_19390, UBV09_27655, UBV09_28955; [acyl-carrier-protein] S-malonyltransferase: UBV09_10210.
* L-Aspartate <=> Oxaloacetate. L-Aspartate + 2-Oxoglutarate <=> Oxaloacetate + L-Glutamate (R00355, EC 2.6.1.1). Catalysed by aspartate aminotransferase: UBV09_09740, UBV09_19960.
* Phosphoenolpyruvate + Glycerone <=> Pyruvate + Glycerone phosphate (R01012, EC 2.7.1.121). Catalysed by phosphoenolpyruvate---glycerone phosphotransferase subunit DhaK: dhaK (UBV09_03270).
* Glycerone phosphate <=> sn-Glycerol 1-phosphate. sn-Glycerol 1-phosphate + NAD+ <=> Glycerone phosphate + NADH + H+ (R05679, EC 1.1.1.261). Catalysed by glycerol-1-phosphate dehydrogenase [NAD(P)+]: UBV09_29695.
* Glycerone phosphate <=> sn-Glycerol 1-phosphate. sn-Glycerol 1-phosphate + NADP+ <=> Glycerone phosphate + NADPH + H+ (R05680, EC 1.1.1.261). Catalysed by glycerol-1-phosphate dehydrogenase [NAD(P)+]: UBV09_29695.
* Pyruvate <=> Phosphoenolpyruvate. ATP + Pyruvate <=> ADP + Phosphoenolpyruvate (R00200, EC 2.7.1.40). Catalysed by pyruvate kinase: pyk (UBV09_08400), pyk (UBV09_23625).
* Pyruvate <=> Acetyl-CoA. Pyruvate + CoA + NAD+ <=> Acetyl-CoA + CO2 + NADH + H+ (R00209, EC 1.2.1.104). Catalysed by pyruvate dehydrogenase E1 component: aceE (UBV09_09210), aceE (UBV09_10125); dihydrolipoyl dehydrogenase: lpdA; pyruvate dehydrogenase E2 component (dihydrolipoyllysine-residue acetyltransferase): sucB (UBV09_09200).
* Pyruvate <=> Acetyl-CoA. 2 Reduced ferredoxin + Acetyl-CoA + CO2 + 2 H+ <=> 2 Oxidized ferredoxin + Pyruvate + CoA (R01196, EC 1.2.7.11). Catalysed by 2-oxoglutarate/2-oxoacid ferredoxin oxidoreductase subunit alpha: UBV09_19805, UBV09_33210; 2-oxoglutarate/2-oxoacid ferredoxin oxidoreductase subunit beta: UBV09_19800, UBV09_33215.
* Oxaloacetate <=> Phosphoenolpyruvate. GTP + Oxaloacetate <=> GDP + Phosphoenolpyruvate + CO2 (R00431, EC 4.1.1.32). Catalysed by phosphoenolpyruvate carboxykinase (GTP): UBV09_21490.
* Oxaloacetate <=> Phosphoenolpyruvate. ITP + Oxaloacetate <=> IDP + Phosphoenolpyruvate + CO2 (R00726, EC 4.1.1.32). Catalysed by phosphoenolpyruvate carboxykinase (GTP): UBV09_21490.
* 4-Coumarate <=> 4-Hydroxystyrene. 4-Coumarate <=> 4-Hydroxystyrene + CO2 (R02952, EC 4.1.1.102). Catalysed by flavin prenyltransferase: UBV09_19330.
* Sinapyl alcohol <=> Syringyl lignin (R03919, EC 1.11.1.21). Catalysed by catalase-peroxidase: katG (UBV09_02230).
* L-Tyrosine <=> 3-(4-Hydroxyphenyl)pyruvate. L-Tyrosine + 2-Oxoglutarate <=> 3-(4-Hydroxyphenyl)pyruvate + L-Glutamate (R00734, EC 2.6.1.1, 2.6.1.9). Catalysed by aspartate aminotransferase: UBV09_09740, UBV09_19960; histidinol-phosphate aminotransferase: cobC, UBV09_08575, hisC.
* Coniferyl alcohol <=> Guaiacyl lignin (R02596, EC 1.11.1.21). Catalysed by catalase-peroxidase: katG.
* 4-Coumaryl alcohol <=> p-Hydroxyphenyl lignin (R04007, EC 1.11.1.21). Catalysed by catalase-peroxidase: katG.
* all-trans-Neurosporene <=> beta-Zeacarotene (R04801, EC 5.5.1.19). Catalysed by lycopene beta-cyclase: UBV09_02395.
* Isopentenyl diphosphate + Geranyl diphosphate <=> 2-cis,6-trans-Farnesyl diphosphate. Geranyl diphosphate + Isopentenyl diphosphate <=> 2-cis,6-trans-Farnesyl diphosphate + Diphosphate (R08528, EC 2.5.1.68). Catalysed by short-chain Z-isoprenyl diphosphate synthase: UBV09_21755.
* Dimethylallyl diphosphate <=> tRNA containing 6-isopentenyladenosine. Dimethylallyl diphosphate + tRNA adenine <=> Diphosphate + tRNA containing 6-isopentenyladenosine (R01122, EC 2.5.1.75). Catalysed by tRNA dimethylallyltransferase: miaA (UBV09_25170).
* Dimethylallyl diphosphate <=> 1-Hydroxy-2-methyl-2-butenyl 4-diphosphate. Dimethylallyl diphosphate + 2 Oxidized ferredoxin + H2O <=> 1-Hydroxy-2-methyl-2-butenyl 4-diphosphate + 2 Reduced ferredoxin + 2 H+ (R08210, EC 1.17.7.4). Catalysed by 4-hydroxy-3-methylbut-2-en-1-yl diphosphate reductase: UBV09_21880.
* Chorismate <=> 3-[(1-Carboxyvinyl)oxy]benzoate. Chorismate <=> 3-[(1-Carboxyvinyl)oxy]benzoate + H2O (R10666, EC 4.2.1.151). Catalysed by chorismate dehydratase: UBV09_19430.
* 3-[(1-Carboxyvinyl)oxy]benzoate <=> 6-Amino-6-deoxyfutalosine. S-Adenosyl-L-methionine + 3-[(1-Carboxyvinyl)oxy]benzoate + H2O <=> 6-Amino-6-deoxyfutalosine + L-Methionine + HCO3- (R10667, EC 2.5.1.120). Catalysed by aminodeoxyfutalosine synthase: mqnE (UBV09_19340).
* Dehypoxanthine futalosine <=> Cyclic dehypoxanthine futalosine. Dehypoxanthine futalosine + S-Adenosyl-L-methionine <=> Cyclic dehypoxanthine futalosine + 5'-Deoxyadenosine + L-Methionine (R08588, EC 1.21.98.1). Catalysed by cyclic dehypoxanthinyl futalosine synthase: mqnC (UBV09_19600).
* Cyclic dehypoxanthine futalosine <=> 1,4-Dihydroxy-6-naphthoate. Cyclic dehypoxanthine futalosine <=> 1,4-Dihydroxy-6-naphthoate + Glycerone (R08589, EC 4.1.99.29). Catalysed by 5,8-dihydroxy-2-naphthoate synthase: UBV09_14950.
* Menaquinone <=> Menaquinol. Menaquinone + H+ + NADH <=> Menaquinol + NAD+ (R02964, EC 1.6.5.2). Catalysed by NAD(P)H dehydrogenase (quinone): UBV09_33535; NAD(P)H dehydrogenase (quinone): UBV09_19790.
* 6-Amino-6-deoxyfutalosine <=> Futalosine. 6-Amino-6-deoxyfutalosine + H2O <=> Futalosine + Ammonia (R10695, EC 3.5.4.40). Catalysed by aminodeoxyfutalosine deaminase: UBV09_24650.
* Futalosine <=> Dehypoxanthine futalosine. Futalosine + H2O <=> Dehypoxanthine futalosine + Hypoxanthine (R08587, EC 3.2.2.26). Catalysed by futalosine hydrolase: UBV09_14945.
* 2,3-Dihydroxybenzoate <=> Enterochelin. 6 ATP + 3 2,3-Dihydroxybenzoate + 3 L-Serine <=> Enterochelin + 6 AMP + 6 Diphosphate (R07644, EC 6.3.2.14). Catalysed by enterobactin synthetase component D / holo-[acyl-carrier protein] synthase: UBV09_00265.
* Phylloquinol <=> Phylloquinone. Phylloquinone + NADH + H+ <=> Phylloquinol + NAD+ (R03816, EC 1.6.5.2). Catalysed by NAD(P)H dehydrogenase (quinone): UBV09_33535; NAD(P)H dehydrogenase (quinone): UBV09_19790.
* L-Valine <=> 3-Methyl-2-oxobutanoic acid. L-Valine + Pyruvate <=> 3-Methyl-2-oxobutanoic acid + L-Alanine (R01215, EC 2.6.1.66). Catalysed by alanine-synthesizing transaminase: UBV09_21565, UBV09_27575.
* L-Valine <=> 3-Methyl-2-oxobutanoic acid. L-Valine + H2O + NAD+ <=> 3-Methyl-2-oxobutanoic acid + Ammonia + NADH + H+ (R01434, EC 1.4.1.23). Catalysed by valine dehydrogenase (NAD+): UBV09_16005.
* 2-Oxoglutarate <=> Succinyl-CoA. 2 Reduced ferredoxin + Succinyl-CoA + CO2 + 2 H+ <=> 2 Oxidized ferredoxin + 2-Oxoglutarate + CoA (R01197, EC 1.2.7.11, 1.2.7.3). Catalysed by 2-oxoglutarate/2-oxoacid ferredoxin oxidoreductase subunit alpha: UBV09_19805, UBV09_33210; 2-oxoglutarate/2-oxoacid ferredoxin oxidoreductase subunit beta: UBV09_19800, UBV09_33215.
* 2-Oxoglutarate <=> Succinyl-CoA. 2-Oxoglutarate + CoA + NAD+ <=> Succinyl-CoA + CO2 + NADH + H+ (R08549, EC 1.2.1.105). Catalysed by dihydrolipoyl dehydrogenase: lpdA; multifunctional 2-oxoglutarate metabolism enzyme: UBV09_22850.
* L-Glutamate <=> 2-Oxoglutarate. 2 L-Glutamate + NADP+ <=> L-Glutamine + 2-Oxoglutarate + NADPH + H+ (R00114, EC 1.4.1.13). Catalysed by glutamate synthase (NADPH) large chain: gltB (UBV09_08445); glutamate synthase (NADPH) small chain: UBV09_08195, UBV09_08440.
* L-Glutamate <=> L-Glutamyl 5-phosphate. ATP + L-Glutamate <=> ADP + L-Glutamyl 5-phosphate (R00239, EC 2.7.2.11). Catalysed by glutamate 5-kinase: proB (UBV09_11225).
* L-Glutamate <=> N-Acetyl-L-glutamate. Acetyl-CoA + L-Glutamate <=> CoA + N-Acetyl-L-glutamate (R00259, EC 2.3.1.1). Catalysed by amino-acid N-acetyltransferase: UBV09_18725; glutamate N-acetyltransferase / amino-acid N-acetyltransferase: argJ (UBV09_06155), argJ (UBV09_33080); N-acetylglutamate synthase: UBV09_22175.
* N-Acetyl-L-glutamate <=> N-Acetyl-L-glutamate 5-phosphate. ATP + N-Acetyl-L-glutamate <=> ADP + N-Acetyl-L-glutamate 5-phosphate (R02649, EC 2.7.2.8). Catalysed by acetylglutamate kinase: argB (UBV09_06150), argB (UBV09_33075).
* L-Glutamate + L-Aspartate 4-semialdehyde <=> 2-Oxoglutarate + L-2,4-Diaminobutanoate (R06977, EC 2.6.1.76). Catalysed by diaminobutyrate-2-oxoglutarate transaminase: ectB (UBV09_00050), ectB (UBV09_07630), ectB (UBV09_32925).
* Links L-2,4-Diaminobutanoate and 1,3-Diaminopropane. L-2,4-Diaminobutanoate <=> 1,3-Diaminopropane + CO2 (R07650, EC 4.1.1.86). Catalysed by L-2,4-diaminobutyrate decarboxylase: desA.
* Uroporphyrinogen I <=> Coproporphyrinogen I. Uroporphyrinogen I <=> Coproporphyrinogen I + 4 CO2 (R04972, EC 4.1.1.37). Catalysed by uroporphyrinogen decarboxylase: hemE.
* Coproporphyrinogen III <=> Coproporphyrin III. Coproporphyrinogen III + 3 Oxygen <=> Coproporphyrin III + 3 Hydrogen peroxide (R04178, EC 1.3.3.15). Catalysed by protoporphyrinogen/coproporphyrinogen III oxidase: hemG.
* Protoporphyrin <=> Magnesium protoporphyrin. ATP + Protoporphyrin + Magnesium cation + H2O <=> ADP + Orthophosphate + Magnesium protoporphyrin + 2 H+ (R03877, EC 6.6.1.1). Catalysed by magnesium chelatase subunit D: UBV09_07535.
* Heme <=> Heme O. Heme + H2O + trans,trans-Farnesyl diphosphate <=> Heme O + Diphosphate (R07411, EC 2.5.1.141). Catalysed by heme o synthase: UBV09_07950.
* Heme O <=> Heme A. Heme O + H2O + 2 Acceptor <=> Heme A + 2 Reduced acceptor (R07412, EC 1.17.99.9). Catalysed by heme a synthase: UBV09_07930.
* Heme <=> Biliverdin. Heme + 6 Reduced ferredoxin + 3 Oxygen + 6 H+ <=> Biliverdin + Fe2+ + CO + 6 Oxidized ferredoxin + 3 H2O (R11579, EC 1.14.15.20). Catalysed by heme oxygenase (biliverdin-producing, ferredoxin): UBV09_09525.
* 3-Phospho-D-glycerate <=> 3-Phospho-D-glyceroyl phosphate. ATP + 3-Phospho-D-glycerate <=> ADP + 3-Phospho-D-glyceroyl phosphate (R01512, EC 2.7.2.3). Catalysed by phosphoglycerate kinase: UBV09_08040.
* 3-Phospho-D-glycerate <=> 3-Phosphonooxypyruvate. 3-Phospho-D-glycerate + NAD+ <=> 3-Phosphonooxypyruvate + NADH + H+ (R01513, EC 1.1.1.95). Catalysed by D-3-phosphoglycerate dehydrogenase / 2-oxoglutarate reductase: serA (UBV09_24055).
* L-Serine <=> Pyruvate. L-Serine <=> Pyruvate + Ammonia (R00220, EC 4.3.1.17, 4.3.1.19). Catalysed by L-serine dehydratase: UBV09_23825; threonine dehydratase: UBV09_00140, UBV09_02965, ilvA (UBV09_21425).
* L-Serine <=> O-Phospho-L-serine. O-Phospho-L-serine + H2O <=> L-Serine + Orthophosphate (R00582, EC 3.1.3.3). Catalysed by phosphoserine phosphatase: serB (UBV09_07300).
* O-Phospho-L-serine <=> 3-Phosphonooxypyruvate. O-Phospho-L-serine + 2-Oxoglutarate <=> 3-Phosphonooxypyruvate + L-Glutamate (R04173, EC 2.6.1.52). Catalysed by phosphoserine aminotransferase: serC (UBV09_14780).
* L-Serine <=> L-Cysteine. L-Serine + Hydrogen sulfide <=> L-Cysteine + H2O (R00891, EC 4.2.1.22). Catalysed by cystathionine beta-synthase: UBV09_13595.
* L-Serine <=> L-Cystathionine. L-Serine + L-Homocysteine <=> L-Cystathionine + H2O (R01290, EC 4.2.1.22). Catalysed by cystathionine beta-synthase: UBV09_13595.
* L-Cystathionine <=> L-Cysteine. L-Cystathionine + H2O <=> L-Cysteine + Ammonia + 2-Oxobutanoate (R01001, EC 4.4.1.1). Catalysed by cystathionine gamma-lyase: UBV09_16675.
* L-Cystathionine <=> L-Homocysteine. L-Cystathionine + H2O <=> L-Homocysteine + Ammonia + Pyruvate (R01286, EC 4.4.1.13). Catalysed by cysteine-S-conjugate beta-lyase: UBV09_31530.
* L-Homocysteine <=> L-Methionine. 5-Methyltetrahydrofolate + L-Homocysteine <=> Tetrahydrofolate + L-Methionine (R00946, EC 2.1.1.13). Catalysed by 5-methyltetrahydrofolate--homocysteine methyltransferase: metH (UBV09_06540), metH (UBV09_33245).
* 2-(2'-Methylthio)ethylmalic acid <=> 3-(2'-Methylthio)ethylmalic acid (R08620, EC 4.2.1.170). Catalysed by 3-isopropylmalate/(R)-2-methylmalate dehydratase large subunit: leuC.
* 2-Oxo-5-methylthiopentanoic acid <=> Homomethionine. 2-Oxo-5-methylthiopentanoic acid + L-Amino acid <=> Homomethionine + 2-Oxo acid (R08622, EC 2.6.1.-). Catalysed by branched-chain amino acid aminotransferase: UBV09_05950, UBV09_24090.
* L-Homocysteine <=> L-Methionine. S-Methyl-L-methionine + L-Homocysteine <=> 2 L-Methionine (R11063, EC 2.1.1.10). Catalysed by homocysteine S-methyltransferase: mmuM (UBV09_27120).
* D-Glycerate <=> 2-Phospho-D-glycerate. D-Glycerate + ATP <=> 2-Phospho-D-glycerate + ADP (R08572, EC 2.7.1.165). Catalysed by glycerate 2-kinase: UBV09_28320.
* 2-Phospho-D-glycerate <=> Phosphoenolpyruvate. 2-Phospho-D-glycerate <=> Phosphoenolpyruvate + H2O (R00658, EC 4.2.1.11). Catalysed by enolase 1/2/3: eno (UBV09_13690).
* 2-Phospho-D-glycerate <=> 3-Phospho-D-glycerate (R01518, EC 5.4.2.11). Catalysed by 2,3-bisphosphoglycerate-dependent phosphoglycerate mutase: UBV09_15305.
* Ammonia <=> L-Glutamine. L-Glutamine + H2O <=> L-Glutamate + Ammonia (R00256, EC 3.5.1.2, 6.3.5.5). Catalysed by glutaminase: UBV09_01940; carbamoyl-phosphate synthase large subunit: carB; carbamoyl-phosphate synthase small subunit: carA; phosphoribosylformylglycinamidine synthase subunit PurQ / glutaminase: purQ (UBV09_16050).
* L-Proline <=> (S)-1-Pyrroline-5-carboxylate. L-Proline + NAD+ <=> (S)-1-Pyrroline-5-carboxylate + NADH + H+ (R01248, EC 1.5.1.2). Catalysed by pyrroline-5-carboxylate reductase: proC (UBV09_18885).
* L-Proline <=> (S)-1-Pyrroline-5-carboxylate. L-Proline + NADP+ <=> (S)-1-Pyrroline-5-carboxylate + NADPH + H+ (R01251, EC 1.5.1.2). Catalysed by pyrroline-5-carboxylate reductase: proC.
* L-Proline <=> (S)-1-Pyrroline-5-carboxylate. L-Proline + Quinone <=> (S)-1-Pyrroline-5-carboxylate + Hydroquinone (R01253, EC 1.5.5.2). Catalysed by proline dehydrogenase: UBV09_24065.
* ATP + Glycerol <=> ADP + sn-Glycerol 3-phosphate (R00847, EC 2.7.1.30). Catalysed by glycerol kinase: glpK (UBV09_05225), glpK (UBV09_06555), glpK (UBV09_08255).
* Links sn-Glycerol 3-phosphate and Glycerol. sn-Glycerol 3-phosphate + H2O <=> Glycerol + Orthophosphate (R00841, EC 3.1.3.21). Catalysed by glycerol-1-phosphatase: UBV09_07185.
* Links D-Glyceraldehyde and D-Glycerate. D-Glyceraldehyde + NAD+ + H2O <=> D-Glycerate + NADH + H+ (R01752, EC 1.2.1.3). Catalysed by aldehyde dehydrogenase (NAD+): UBV09_06810, UBV09_18540, UBV09_21270.
* CDP-diacylglycerol <=> Phosphatidylserine. CDP-diacylglycerol + L-Serine <=> CMP + Phosphatidylserine (R01800, EC 2.7.8.8). Catalysed by CDP-diacylglycerol---serine O-phosphatidyltransferase: pssA (UBV09_28325).
* Phosphatidylserine <=> Phosphatidylethanolamine. Phosphatidylserine <=> Phosphatidylethanolamine + CO2 (R02055, EC 4.1.1.65). Catalysed by phosphatidylserine decarboxylase: UBV09_28330.
* Phosphatidate <=> CDP-diacylglycerol. CTP + Phosphatidate <=> Diphosphate + CDP-diacylglycerol (R01799, EC 2.7.7.41). Catalysed by phosphatidate cytidylyltransferase: UBV09_24565.
* Phosphatidate <=> 1-Acyl-sn-glycerol 3-phosphate. Phosphatidate + CoA <=> 1-Acyl-sn-glycerol 3-phosphate + Acyl-CoA (R02241, EC 2.3.1.51). Catalysed by 1-acyl-sn-glycerol-3-phosphate acyltransferase: UBV09_04440, UBV09_06080, UBV09_07035, UBV09_08935.
* Phosphatidylcholine <=> 1,2-Diacyl-sn-glycerol. Phosphatidylcholine + H2O <=> 1,2-Diacyl-sn-glycerol + Choline phosphate (R01312, EC 3.1.4.3). Catalysed by phospholipase C: UBV09_00505.
* 1,2-Diacyl-sn-glycerol <=> Phosphatidate. ATP + 1,2-Diacyl-sn-glycerol <=> ADP + Phosphatidate (R02240, EC 2.7.1.107). Catalysed by diacylglycerol kinase (ATP): UBV09_06410.
* Links Triacylglycerol and 1,2-Diacyl-sn-glycerol. Triacylglycerol + CoA <=> 1,2-Diacyl-sn-glycerol + Acyl-CoA (R02251, EC 2.3.1.20). Catalysed by wax synthase / diacylglycerol O-acyltransferase: UBV09_30750; diacylglycerol O-acyltransferase / trehalose O-mycolyltransferase / mycolyltransferase Ag85: UBV09_29110.
* Phosphatidylethanolamine <=> 1,2-Diacyl-sn-glycerol. Phosphatidylethanolamine + H2O <=> 1,2-Diacyl-sn-glycerol + Ethanolamine phosphate (R02052, EC 3.1.4.3). Catalysed by phospholipase C: UBV09_00505.
* ADP <=> ATP. ATP + NDP <=> ADP + Nucleoside triphosphate (R00331, EC 2.7.4.6). Catalysed by nucleoside-diphosphate kinase: ndk (UBV09_11355).
* L-Ornithine <=> L-Glutamate 5-semialdehyde. L-Ornithine + 2-Oxoglutarate <=> L-Glutamate 5-semialdehyde + L-Glutamate (R00667, EC 2.6.1.13). Catalysed by ornithine--oxo-acid transaminase: rocD (UBV09_04420), UBV09_29765.
* L-Glutamate 5-semialdehyde <=> L-Glutamyl 5-phosphate. L-Glutamate 5-semialdehyde + Orthophosphate + NADP+ <=> L-Glutamyl 5-phosphate + NADPH + H+ (R03313, EC 1.2.1.41). Catalysed by glutamate-5-semialdehyde dehydrogenase: UBV09_11215.
* N-Acetyl-L-glutamate 5-semialdehyde <=> N-Acetyl-L-glutamate 5-phosphate. N-Acetyl-L-glutamate 5-semialdehyde + Orthophosphate + NADP+ <=> N-Acetyl-L-glutamate 5-phosphate + NADPH + H+ (R03443, EC 1.2.1.38). Catalysed by N-acetyl-gamma-glutamyl-phosphate reductase: argC (UBV09_06160), argC (UBV09_33085).
* L-Ornithine <=> Putrescine. L-Ornithine <=> Putrescine + CO2 (R00670, EC 4.1.1.17). Catalysed by ornithine decarboxylase: UBV09_33370.

Name of this pathway: Biosynthesis of secondary metabolites - Streptomyces griseoincarnatus
KEGG pathway sgro01110
